3-methylbutanol biosynthesis (engineered) in an organism or community that the file does not name
Subsystem of MAGs_co_7478 (ParkinsonLab/ChickenGIT_modeling), a genome-scale metabolic model of an organism or community that the file does not name. It holds 17 reactions and 2 genes.

1. Ethanol:NAD+ oxidoreductase, EC 1.1.1.1
   NAD + Ethanol <-> H+ + NADH + Acetaldehyde  (cytosol)
   Genes: MAGs_co_7478_fna6_12642_13766

2. Glycerol:NAD+ oxidoreductase, EC 1.1.1.1
   NAD + Glycerol <-> H+ + NADH + D-Glyceraldehyde  (cytosol)
   Genes: MAGs_co_7478_fna6_12642_13766

3. Retinol:NAD+ oxidoreductase, EC 1.1.1.1
   NAD + Retinol <-> H+ + NADH + Retinal  (cytosol)
   Genes: MAGs_co_7478_fna6_12642_13766

4. Propane-1,3-diol:NAD+ 1-oxidoreductase, EC 1.1.1.202
   H+ + NADH + Propanal <-> NAD + Optal  (cytosol)
   Genes: MAGs_co_7478_fna6_12729_13769

5. Phenylethylalcohol:NAD+ oxidoreductase, EC 1.1.1.1
   NAD + 2-phenylethanol <-> H+ + NADH + alpha-Tolualdehyde  (cytosol)
   Genes: MAGs_co_7478_fna6_12642_13766

6. 4-Hydroxyphenylethanol:NAD+ oxidoreductase, EC 1.1.1.1
   NAD + Tyrosol <-> H+ + NADH + 4-Hydroxyphenylacetaldehyde  (cytosol)
   Genes: MAGs_co_7478_fna6_12642_13766

7. rxn03282, EC 1.1.1.1
   NAD + 5beta-Cholestane-3alpha,7alpha,26-triol <-> H+ + NADH + 3alpha,7alpha-Dihydroxy-5beta-cholestan-26-al  (cytosol)
   Genes: MAGs_co_7478_fna6_12642_13766

8. 3,4-Dihydroxyphenylethyleneglycol:NAD+ oxidoreductase, EC 1.1.1.1
   NAD + 3,4-Dihydroxyphenylethyleneglycol <-> H+ + NADH + 3,4-Dihydroxymandelaldehyde  (cytosol)
   Genes: MAGs_co_7478_fna6_12642_13766

9. 3-Methylbutanol:NAD(P) oxidoreductase, EC 1.1.1.1
   NAD + Isoamyl alcohol <-> H+ + NADH + 3-Methylbutanal  (cytosol)
   Genes: MAGs_co_7478_fna6_12642_13766

10. 1-hydroxymethylnaphthalene:NAD+ oxidoreductase, EC 1.1.1.1
   NAD + 1-Naphthalenemethanol <-> H+ + NADH + 1-Naphthaldehyde  (cytosol)
   Genes: MAGs_co_7478_fna6_12642_13766

11. (2-naphthyl)methanol:NAD+ oxidoreductase, EC 1.1.1.1
   NAD + (2-Naphthyl)methanol <-> H+ + NADH + 2-Naphthaldehyde  (cytosol)
   Genes: MAGs_co_7478_fna6_12642_13766

12. Trichloroethanol:NAD+ oxidoreductase, EC 1.1.1.1
   H+ + NADH + Chloral hydrate -> H2O + NAD + Trichloroethanol  (cytosol)
   Genes: MAGs_co_7478_fna6_12642_13766

13. alcophosphamide:NAD+ oxidoreductase, EC 1.1.1.1
   H+ + NADH + Aldophosphamide <-> NAD + Alcophosphamide  (cytosol)
   Genes: MAGs_co_7478_fna6_12642_13766

14. 2-phenyl-1,3-propanediol monocarbamate:NAD+ oxidoreductase, EC 1.1.1.1
   NAD + 2-Phenyl-1,3-propanediol monocarbamate <-> H+ + NADH + 3-Carbamoyl-2-phenylpropionaldehyde  (cytosol)
   Genes: MAGs_co_7478_fna6_12642_13766

15. 4-hydroxy-5-phenyltetrahydro-1,3-oxazin-2-one:NAD+ oxidoreductase, EC 1.1.1.1
   NAD + 4-Hydroxy-5-phenyltetrahydro-1,3-oxazin-2-one <-> H+ + NADH + 5-Phenyl-1,3-oxazinane-2,4-dione  (cytosol)
   Genes: MAGs_co_7478_fna6_12642_13766

16. trans-3-Chloro-2-propene-1-ol:NAD+ oxidoreductase, EC 1.1.1.1
   NAD + trans-3-Chloro-2-propene-1-ol <-> H+ + NADH + 3-Chloroallyl aldehyde  (cytosol)
   Genes: MAGs_co_7478_fna6_12642_13766

17. cis-3-Chloro-2-propene-1-ol:NAD+ oxidoreductase, EC 1.1.1.1
   NAD + cis-3-Chloro-2-propene-1-ol <-> H+ + NADH + cis-3-Chloroallyl aldehyde  (cytosol)
   Genes: MAGs_co_7478_fna6_12642_13766